One subsystem of Lactobacillus parabuchneri strain FAM23163 (Tjmoutinho/Lactobacillus), a genome-scale metabolic model of Lentilactobacillus parabuchneri: 5 reactions and 6 genes.
The model file names no subsystems; reactions are grouped by the subsystem or pathway that their identifiers have in BiGG, VMH, KEGG or MetaCyc, so a group may be only a fragment of its pathway.

1. (2S,3S)-3-hydroxy-2-methylbutanoyl-CoA:NAD+ oxidoreductase, EC 1.1.1.178, 1.1.1.35
   NAD + 2-methyl-3-hydroxy-butyryl-CoA ⇌ NADH + H+ + 2-Methylacetoacetyl-CoA  (cytosol)
   Genes: (152331_._29_._peg_._1743 or 152331_._29_._peg_._828 or 152331_._29_._peg_._937) or (152331_._29_._peg_._1743 or 152331_._29_._peg_._828 or 152331_._29_._peg_._937)

2. acetyl-CoA:propanoyl-CoA 2-C-acetyltransferase, EC 2.3.1.16, 2.3.1.9
   Acetyl-CoA + Propionyl-CoA ⇌ CoA + 2-Methylacetoacetyl-CoA  (cytosol)
   Genes: 152331_._29_._peg_._1045

3. L-Isoleucine:2-oxoglutarate aminotransferase, EC 2.6.1.42
   2-Oxoglutarate + L-Isoleucine ⇌ L-Glutamate + 3MOP  (cytosol)
   Genes: 152331_._29_._peg_._69 or 152331_._29_._peg_._70

4. L-Valine:2-oxoglutarate aminotransferase, EC 2.6.1.42, 2.6.1.6
   2-Oxoglutarate + L-Valine ⇌ L-Glutamate + 3-Methyl-2-oxobutanoate  (cytosol)
   Genes: 152331_._29_._peg_._69 or 152331_._29_._peg_._70

5. L-Leucine:2-oxoglutarate aminotransferase, EC 2.6.1.42, 2.6.1.6, 2.6.1.67
   2-Oxoglutarate + L-Leucine ⇌ L-Glutamate + 4MOP  (cytosol)
   Genes: 152331_._29_._peg_._69 or 152331_._29_._peg_._70

Subsystem: Valine, leucine and isoleucine degradation